De Novo Triacylglycerol Biosynthesis TG(i-24:0/i-20:0/i-13:0) (PW151717)

Organism: Mus musculus
Category: Metabolic
Propagated by homology from PW044128

Description:
A triglyceride (TG, triacylglycerol, TAG, or triacylglyceride) is an ester derived from glycerol and three fatty acids. Triglycerides are the main constituents of body fat in humans and other animals, as well as vegetable fat. They are also present in the blood to enable the bidirectional transference of adipose fat and blood glucose from the liver, and are a major component of human skin oils. (Wikipedia) De novo biosynthesis of triglycerides is also known as the phosphatidic acid pathway, and it is mainly associated with the liver and adipose tissue. All membrane-localized enzymes are coloured dark green in the image. First, dihydroxyacetone phosphate (or glycerone phosphate) from glycolysis is used by the cytosolic enzyme glycerol-3-phosphate dehydrogenase [NAD(+)] to synthesize sn-glycerol 3-phosphate. Second, the mitochondrial outer membrane enzyme glycerol-3-phosphate acyltransferase esterifies an acyl-group to the sn-1 position of sn-glycerol 3-phosphate to form 1-acyl-sn-glycerol 3-phosphate (lysophosphatidic acid or LPA). The next three steps are localized to the endoplasmic reticulum membrane. The enzyme 1-acyl-sn-glycerol-3-phosphate acyltransferase converts LPA into phosphatidic acid (1,2-diacyl-sn-glycerol 3-phosphate) by esterifying an acyl-group to the sn-2 position of the glycerol backbone. Next, magnesium-dependent phosphatidate phosphatase catalyzes the conversion of phosphatidic acid into diacylglycerol. Last, the enzyme diacylglycerol O-acyltransferase synthesizes triacylglycerol from diacylglycerol and a fatty acyl-CoA.

Proteins:
Glycerol-3-phosphate dehydrogenase [NAD(+)], cytoplasmic (Gpd1, P13707)

Metabolites:
Coenzyme A; DG(i-24:0/i-20:0/0:0); Dihydroxyacetone phosphate; Glycerol 3-phosphate; Hydrogen Ion; Isoeicosanoyl-CoA; Isotetracosanoyl-CoA; Isotridecanoyl-CoA; LysoPA(i-24:0/0:0); NAD; NADH; PA(i-24:0/i-20:0); Phosphate; TG(i-24:0/i-20:0/i-13:0); Water

Reactions among these elements:
1. Dihydroxyacetone phosphate + NADH => Glycerol 3-phosphate + NAD; enzyme: Glycerol-3-phosphate dehydrogenase [NAD(+)], cytoplasmic (Gpd1)
2. Isotetracosanoyl-CoA + Glycerol 3-phosphate => Coenzyme A + LysoPA(i-24:0/0:0); enzyme: Glycerol-3-phosphate acyltransferase (Gpam)
3. LysoPA(i-24:0/0:0) + Isoeicosanoyl-CoA => Coenzyme A + PA(i-24:0/i-20:0); enzyme: 1-Acyl-sn-glycerol-3-phosphate acyltransferase
4. PA(i-24:0/i-20:0) + Water => DG(i-24:0/i-20:0/0:0) + Phosphate; enzyme: Phosphatidate phosphatase
5. DG(i-24:0/i-20:0/0:0) + Isotridecanoyl-CoA => TG(i-24:0/i-20:0/i-13:0) + Coenzyme A; enzyme: Diacylglycerol O-acyltransferase